MGYG000315127.gff (ParkinsonLab/ChickenGIT_modeling): L-valine degradation I
Organism: an organism or community that the file does not name
3 reactions and 1 gene.

1. 2-Methyl-3-oxopropanoate:NAD+ oxidoreductase (CoA-propanoylating) (rxn00671_c0), EC 1.2.1.27
   NAD + CoA + 3-Oxo-2-methylpropanoate -> NADH + CO2 + Propionyl-CoA  (cytosol)
   Genes: MGYG000315127_13_36934_38349

2. 3-Oxopropanoate:NAD+ oxidoreductase (decarboxylating, CoA-acetylating) (rxn02424_c0), EC 1.2.1.27
   H2O + NAD + CoA + 3-Oxo-2-methylpropanoate -> H+ + NADH + Propionyl-CoA + H2CO3  (cytosol)
   Genes: MGYG000315127_13_36934_38349

3. (S)-Methylmalonate semialdehyde:NAD+ oxidoreductase (CoA-propanoylating) (rxn15094_c0), EC 1.2.1.27
   NAD + CoA + (2S)-2-methyl-3-oxopropanoate -> NADH + CO2 + Propionyl-CoA  (cytosol)
   Genes: MGYG000315127_13_36934_38349